Phospholipid Biosynthesis CL(17:0cycw7/15:0cycw5/18:1(9Z)/17:0cycw7) (SMP0001676, PW001661)

Organism: Escherichia coli
Category: Metabolite Pathway / Metabolic

Reactions
1. Dihydroxyacetone phosphate + Hydrogen Ion + NADPH => NADP + Glycerol 3-phosphate; catalysed by glycerol-3-phosphate dehydrogenase (aerobic) (gpsA); EC 1.1.1.94
2. Acyl carrier protein (acpP) + Glycerol 3-phosphate => Acyl carrier protein (acpP) + LPA(18:1(9Z)/0:0); catalysed by Glycerol-3-phosphate acyltransferase (plsB)
3. LPA(18:1(9Z)/0:0) + Stearoyl-CoA => Coenzyme A + DG(19:1(9Z)/18:1(9Z)/0:0); catalysed by 1-acyl-sn-glycerol-3-phosphate acyltransferase (plsC)
4. Cytidine triphosphate + Hydrogen Ion + DG(19:1(9Z)/18:1(9Z)/0:0) => CDP-DG(19:1(9Z)/18:1(9Z)) + Pyrophosphate; catalysed by Phosphatidate cytidylyltransferase (cdsA)
5. CDP-DG(19:1(9Z)/18:1(9Z)) + Glycerol 3-phosphate => Cytidine monophosphate + Hydrogen Ion + PGP(18:1(9Z)/18:1(9Z)); catalysed by CDP-diacylglycerol--glycerol-3-phosphate 3-phosphatidyltransferase (pgsA)
6. CDP-DG(19:1(9Z)/18:1(9Z)) + L-Serine => Cytidine monophosphate + Hydrogen Ion + PS(19:iso/18:1(9Z)); catalysed by CDP-diacylglycerol--serine O-phosphatidyltransferase (pssA)
7. Acyl carrier protein (acpP) + LPA(18:1(9Z)/0:0) => Acyl carrier protein (acpP) + DG(19:1(9Z)/18:1(9Z)/0:0); catalysed by 1-acyl-sn-glycerol-3-phosphate acyltransferase (plsC)
8. Octadecenoyl-CoA (N-C18:1CoA) + Glycerol 3-phosphate => Coenzyme A + LPA(18:1(9Z)/0:0); catalysed by Glycerol-3-phosphate acyltransferase (plsB)
9. Hydrogen Ion + PS(18:1(9Z)/16:0) => PE(18:1(9Z)/15:0) + Carbon dioxide; catalysed by Phosphatidylserine decarboxylase proenzyme (psd)
10. Water + PGP(16:1(9Z)/18:1(11Z)) => PG(17:0/17:0) + Phosphate; catalysed by phosphatidylglycerophosphatase (pgpB, pgpA)
11. PE(18:1(9Z)/15:0) + PG(17:0/17:0) => Ethanolamine + CL(17:0cycw7c/15:0cyclo/18:1(9Z)/17:0cycw7c); catalysed by cardiolipin synthase c (clsC)

Linked pathways
glycolysis and pyruvate dehydrogenase (SMP00807)

Proteins
1-acyl-sn-glycerol-3-phosphate acyltransferase (plsC, P26647); Glycerol-3-phosphate dehydrogenase [NAD(P)+] (gpsA, P0A6S7); Phosphatidylglycerophosphatase A (pgpA, P18200); CDP-diacylglycerol--serine O-phosphatidyltransferase (pssA, P23830); Acyl carrier protein (acpP, P0A6A8); Glycerol-3-phosphate acyltransferase (plsB, P0A7A7); CDP-diacylglycerol--glycerol-3-phosphate 3-phosphatidyltransferase (pgsA, P0ABF8); cardiolipin synthase c (clsC, P75919); Phosphatidate cytidylyltransferase (cdsA, P0ABG1); Phosphatidylserine decarboxylase proenzyme (psd, P0A8K1); Phosphatidylglycerophosphatase B (pgpB, P0A924)

Metabolites
CDP-DG(19:1(9Z)/18:1(9Z)); CL(17:0cycw7c/15:0cyclo/18:1(9Z)/17:0cycw7c); Carbon dioxide; Coenzyme A; Cytidine monophosphate; Cytidine triphosphate; DG(19:1(9Z)/18:1(9Z)/0:0); Dihydroxyacetone phosphate; Ethanolamine; Glycerol 3-phosphate; Hydrogen Ion; L-Serine; LPA(18:1(9Z)/0:0); NADP; NADPH; Octadecenoyl-CoA (N-C18:1CoA); PE(18:1(9Z)/15:0); PG(17:0/17:0); PGP(16:1(9Z)/18:1(11Z)); PGP(18:1(9Z)/18:1(9Z)); PS(18:1(9Z)/16:0); PS(19:iso/18:1(9Z)); Phosphate; Pyrophosphate; Stearoyl-CoA; Water

Description
Phospholipids are membrane components in E. coli. The major phospholipids of E. coli are phosphatidylethanolamine, phosphatidylglycerol, and cardiolipin. All phospholipids contain sn-glycerol-3-phosphate esterified with fatty acids at the sn-1 and sn-2 positions. The reaction starts from a glycerone phosphate (dihydroxyacetone phosphate) produced in glycolysis. The glycerone phosphate is transformed into an sn-glycerol 3-phosphate (glycerol 3 phosphate) by NADPH-driven glycerol-3-phosphate dehydrogenase. sn-Glycerol 3-phosphate is transformed to a 1-acyl-sn-glycerol 3-phosphate (lysophosphatidic acid). This can be achieved by an sn-glycerol-3-phosphate acyltransferase that interacts either with a long-chain acyl-CoA or with an acyl-[acp]. The 1-acyl-sn-glycerol 3-phosphate is transformed into a 1,2-diacyl-sn-glycerol 3-phosphate (phosphatidic acid) through a 1-acylglycerol-3-phosphate O-acyltransferase. This compound is then converted into a CPD-diacylglycerol through a CTP phosphatidate cytididyltransferase. CPD-diacylglycerol can be transformed either into an L-1-phosphatidylserine or an L-1-phosphatidylglycerol-phosphate through a phosphatidylserine synthase or a phosphatidylglycerophosphate synthase, respectively. The L-1-phosphatidylserine transforms into L-1-phosphatidylethanolamine through a phosphatidylserine decarboxylase. On the other hand, L-1-phosphatidylglycerol-phosphate gets transformed into an L-1-phosphatidyl-glycerol through a phosphatidylglycerophosphatase. These 2 products combine to produce a cardiolipin and an ethanolamine. The L-1 phosphatidyl-glycerol can also interact with cardiolipin synthase resulting in a glycerol and a cardiolipin.

References
PMID 26443744, PMID 8041620, PMID 9278503, PMID 16738553, PMID 10074094, PMID 6251087, PMID 6997313, PMID 1557036, PMID 2995358, PMID 2002065, PMID 9205837, PMID 3042771, PMID 7610040, PMID 3003065, PMID 8195097, PMID 9097040, PMID 2846511, PMID 8940025